AGORA 1.03 Fusobacterium gonidiaformans ATCC 25563: Folate metabolism
Organism: Fusobacterium gonidiaformans ATCC 25563
25 reactions and 12 genes.

1. 4-amino-4-deoxychorismate synthase, EC 2.6.1.85
   chorismate + L-glutamine -> 4-amino-4-deoxychorismate + L-glutamate(1-)  (cytosol)
   Genes: 469615.3.peg.961 or 469615.3.peg.961

2. 4-aminobenzoate synthase, EC 4.1.3.38
   4-amino-4-deoxychorismate -> 4-Aminobenzoate + H+ + pyruvate  (cytosol)
   Genes: 469615.3.peg.962

3. dihydropteroate synthase
   2-Amino-4-hydroxy-6-hydroxymethyl-7,8-dihydropteridine + 4-Aminobenzoate -> Dihydropteroate + H2O  (cytosol)
   Genes: 469615.3.peg.670

4. dihydrofolate synthase, EC 6.3.2.12, 6.3.2.17
   ATP + Dihydropteroate + L-glutamate(1-) -> ADP + 7,8-Dihydrofolate + H+ + phosphate  (cytosol)
   Genes: 469615.3.peg.1052

5. dihydrofolate reductase
   7,8-Dihydrofolate + NADP+ <-> Folate + NADPH  (cytosol)
   Genes: 469615.3.peg.1353

6. Dihydrofolate Reductase, EC 1.5.1.3
   7,8-Dihydrofolate + H+ + NADPH <-> NADP+ + 5,6,7,8-Tetrahydrofolate  (cytosol)
   Genes: 469615.3.peg.1353

7. Folylpolyglutamate Synthetase
   ATP + 4 L-glutamate(1-) + 5,6,7,8-Tetrahydrofolate -> pentaglutamyl folate (THF) + ADP + 3 H2O + H+ + phosphate  (cytosol)
   Genes: 469615.3.peg.1052

8. TetrahydrofolateL-glutamate gamma-ligase (ADP-forming), EC 6.3.2.17
   ATP + L-glutamate(1-) + 5,6,7,8-Tetrahydrofolate -> ADP + H+ + phosphate + Tetrahydrofolyl-[Glu](2)  (cytosol)
   Genes: 469615.3.peg.1052

9. Formate-Tetrahydrofolate Ligase
   ATP + Formate + 5,6,7,8-Tetrahydrofolate -> 10-Formyltetrahydrofolate + ADP + phosphate  (cytosol)
   Genes: 469615.3.peg.1177

10. Folylpolyglutamate Synthetase (10Fthf)
   10-Formyltetrahydrofolate + ATP + 4 L-glutamate(1-) -> 10-formyltetrahydrofolate-[Glu](5) + ADP + 3 H2O + H+ + phosphate  (cytosol)
   Genes: 469615.3.peg.1052

11. Methenyltetrahydrofolate Cyclohydrolase, EC 1.5.1.15, 3.5.4.9
   H2O + 5,10-Methenyltetrahydrofolate <-> 10-Formyltetrahydrofolate + H+  (cytosol)
   Genes: 469615.3.peg.1177 or 469615.3.peg.7

12. Glutamate formiminotransferase (EC 2.1.2.5) @ Glutamate formyltransferase
   5-Formiminotetrahydrofolate + L-glutamate(1-) <-> N-Formimidoyl-L-glutamate + H+ + 5,6,7,8-Tetrahydrofolate  (cytosol)
   Genes: 469615.3.peg.579

13. dihydropteroate synthase, EC 2.5.1.15
   4-Aminobenzoate + 6-hydroxymethyl-dihydropterin pyrophosphate -> Dihydropteroate + Diphosphate  (cytosol)
   Genes: 469615.3.peg.670

14. dihydropteroate synthase, EC 2.5.1.15
   2-Amino-4-hydroxy-6-hydroxymethyl-7,8-dihydropteridine diphosphate + 4-Aminobenzoate -> Dihydropteroate + Diphosphate  (cytosol)
   Genes: 469615.3.peg.670

15. alkaline phosphatase (Dihydroneopterin), EC 3.1.3.1
   7,8-dihydroneopterin 3-triphosphate(4-) + 3 H2O -> Dihydroneopterin + 2 H+ + 3 phosphate  (cytosol)

16. dihydroneopterin aldolase
   Dihydroneopterin -> 2-Amino-4-hydroxy-6-hydroxymethyl-7,8-dihydropteridine + glycolaldehyde  (cytosol)
   Genes: 469615.3.peg.669

17. 2-amino-4-hydroxy-6-hydroxymethyldihydropteridine diphosphokinase
   2-Amino-4-hydroxy-6-hydroxymethyl-7,8-dihydropteridine + ATP -> 2-Amino-4-hydroxy-6-hydroxymethyl-7,8-dihydropteridine diphosphate + AMP + H+  (cytosol)
   Genes: 469615.3.peg.669

18. dihydroneopterin aldolase
   Dihydroneopterin -> 6-hydroxymethyl dihydropterin + glycolaldehyde  (cytosol)
   Genes: 469615.3.peg.669

19. 6-hydroxymethyl-dihydropterin pyrophosphokinase, EC 2.7.6.3
   6-hydroxymethyl dihydropterin + ATP -> 6-hydroxymethyl-dihydropterin pyrophosphate + AMP + H+  (cytosol)
   Genes: 469615.3.peg.669

20. Formiminotetrahydrofolate Cyclodeaminase (Ec 4.3.1.4)
   5-Formiminotetrahydrofolate + 2 H+ <-> 5,10-Methenyltetrahydrofolate + Ammonium  (cytosol)
   Genes: 469615.3.peg.581

21. Methylenetetrahydrofolate Dehydrogenase (NADP), EC 1.5.1.5
   5,10-Methylenetetrahydrofolate + NADP+ <-> 5,10-Methenyltetrahydrofolate + NADPH  (cytosol)
   Genes: 469615.3.peg.7

22. GTP 7, 8-8, 9-Dihydrolase, EC 3.5.4.16
   GTP + H2O -> Formamidopyrimidine nucleoside triphosphate  (cytosol)
   Genes: 469615.3.peg.121 or 469615.3.peg.668

23. Formamidopyrimidine Nucleoside Triphosphate 7, 8-8, 9-Dihydrolase, EC 3.5.4.16
   Formamidopyrimidine nucleoside triphosphate + H2O -> 2,5-Diaminopyrimidine nucleoside triphosphate + Formate + H+  (cytosol)
   Genes: 469615.3.peg.121 or 469615.3.peg.668

24. GTP 7, 8-8, 9-Dihydrolase, EC 3.5.4.16
   2,5-Diaminopyrimidine nucleoside triphosphate -> 2,5-Diamino-6-(5-triphosphoryl-3,4-trihydroxy-2-oxopentyl)- amino-4-oxopyrimidine  (cytosol)
   Genes: 469615.3.peg.121 or 469615.3.peg.668

25. 2-Amino-4-Hydroxy-6- (Erythro-1, 2, 3-Trihydroxypropyl) Dihydropteridine Triphosphate 7, 8-8, 9-Dihydrolase, EC 3.5.4.16
   7,8-dihydroneopterin 3-triphosphate(4-) + H2O -> 2,5-Diamino-6-(5-triphosphoryl-3,4-trihydroxy-2-oxopentyl)- amino-4-oxopyrimidine  (cytosol)
   Genes: 469615.3.peg.121 or 469615.3.peg.668

Genes: 469615.3.peg.962, 469615.3.peg.961, 469615.3.peg.1353, 469615.3.peg.1052, 469615.3.peg.669, 469615.3.peg.670, 469615.3.peg.581, 469615.3.peg.1177, 469615.3.peg.579, 469615.3.peg.7, 469615.3.peg.121, 469615.3.peg.668